One subsystem of ModelinRefCondition_s7p (SystemsBioinformatics/cbmpy), a genome-scale metabolic model of an organism or community that the file does not name: 3 reactions.
The model file names no subsystems; reactions are grouped by the subsystem or pathway that their identifiers have in BiGG, VMH, KEGG or MetaCyc, so a group may be only a fragment of its pathway.

1. acid phosphatase (FMN), EC 3.1.3.102, 3.1.3.2
   H2O + FMN → Phosphate + Riboflavin  (cytosol)

2. GTP cyclohydrolase II
   3 H2O + GTP → 2 H+ + Diphosphate + Formate + 2,5-Diamino-6-hydroxy-4-(5'-phosphoribosylamino)-pyrimidine  (cytosol)

3. diaminohydroxyphosphoribosylaminopyrimidine deaminase
   H+ + H2O + 2,5-Diamino-6-hydroxy-4-(5'-phosphoribosylamino)-pyrimidine → Ammonium + 5-Amino-6-(5'-phosphoribosylamino)uracil  (cytosol)

Subsystem: Riboflavin metabolism